iNS937 (AdrianoSilva19/Lipid_GEM): Valine, leucine and isoleucine biosynthesis
Organism: an organism or community that the file does not name
23 reactions and 16 genes.

1. dihydroxy-acid dehydratase (DHAD)
   (R)-2,3-Dihydroxy-3-methylpentanoate => (S)-3-Methyl-2-oxopentanoate + H2O  (cytoplasm)
   Genes: NSV4U001521.m.16834 or evm.model.NODE_984_length_4290_cov_49.239162.1

2. branched-chain-amino-acid transaminase (BCTA)
   (S)-3-Methyl-2-oxopentanoate + L-Glutamate <=> 2-Oxoglutarate + L-Isoleucine  (cytoplasm)
   Genes: NSV4U001844.m.17353

3. branched-chain-amino-acid transaminase, glutamate forming (BCTA(glu))
   2-Oxoglutarate + L-Leucine <=> 4-Methyl-2-oxopentanoate + L-Glutamate  (cytoplasm)
   Genes: NSV4U001844.m.17353

4. isoleucine---tRNA ligase (ILETL)
   ATP + L-Isoleucine + tRNA(Ile) => AMP + L-Isoleucyl-tRNA(Ile) + Diphosphate  (cytoplasm)
   Genes: NSV4U000311.m.14480

5. dihydroxy-acid dehydratase, 3-Methyl-2-oxobutanoate (DHAD(3mob))
   (R)-2,3-Dihydroxy-3-methylbutanoate => 3-Methyl-2-oxobutanoate + H2O  (cytoplasm)
   Genes: NSV4U001521.m.16834 or evm.model.NODE_984_length_4290_cov_49.239162.1

6. 2-isopropylmalate synthase (IPMS)
   3-Methyl-2-oxobutanoate + Acetyl-CoA + H2O => 3-Carboxy-3-hydroxy-4-methylpentanoate + CoA + H+  (cytoplasm)
   Genes: NSV4U001542.m.16888

7. 3-isopropylmalate dehydratase (IMDHT)
   3-Carboxy-3-hydroxy-4-methylpentanoate <=> 2-Isopropylmaleate + H2O  (cytoplasm)
   Genes: evm.model.NODE_13267_length_38606_cov_34.764957.9 and NSV4U009390.m.28165

8. 3-isopropylmalate dehydratase, 3-Carboxy-2-hydroxy-4-methylpentanoate forming (IMDHT(3c2hmp))
   2-Isopropylmaleate + H2O <=> 3-Carboxy-2-hydroxy-4-methylpentanoate  (cytoplasm)
   Genes: evm.model.NODE_13267_length_38606_cov_34.764957.9 and NSV4U009390.m.28165

9. 3-isopropylmalate dehydrogenase (IMDH)
   3-Carboxy-2-hydroxy-4-methylpentanoate + NAD+ => 3-Carboxy-4-methyl-2-oxopentanoate + H+ + NADH  (cytoplasm)
   Genes: NSV4U002084.m.17830 or evm.model.NODE_13576_length_2497_cov_28.688828.1

10. 4-Methyl-2-oxopentanoate conversion (MOPC)
   3-Carboxy-4-methyl-2-oxopentanoate + H+ => 4-Methyl-2-oxopentanoate + CO2  (cytoplasm)

11. ketol-acid reductoisomerase,  3-Hydroxy-3-methyl-2-oxobutanoic acid forming (KARI(3hmoa))
   (S)-2-Acetolactate <=> 3-Hydroxy-3-methyl-2-oxobutanoic acid  (H)
   Genes: evm.model.NODE_19417_length_71271_cov_37.836945.14

12. ketol-acid reductoisomerase, (R)-2,3-Dihydroxy-3-methylbutanoate forming (KARI(23dhmb))
   3-Hydroxy-3-methyl-2-oxobutanoic acid + H+ + NADPH => (R)-2,3-Dihydroxy-3-methylbutanoate + NADP+  (H)
   Genes: evm.model.NODE_19417_length_71271_cov_37.836945.14

13. dihydroxy-acid dehydratase, 3-Methyl-2-oxobutanoate, chloroplast (DHAD(3mob)h)
   (R)-2,3-Dihydroxy-3-methylbutanoate => 3-Methyl-2-oxobutanoate + H2O  (H)
   Genes: NSV4U001521.m.16834 or evm.model.NODE_984_length_4290_cov_49.239162.1

14. leucine---tRNA ligase (LEUTL)
   ATP + L-Leucine + tRNA(Leu) => AMP + L-Leucyl-tRNA(Leu) + Diphosphate  (cytoplasm)
   Genes: evm.model.NODE_14507_length_122425_cov_25.969965.10 or NSV4U000433.m.14733

15. threonine ammonia-lyase (TAL), EC 4.3.1.19
   L-Threonine => 2-Oxobutanoate + Ammonium  (H)
   Genes: NSV4U002958.m.19227

16. acetolactate synthase, 2-Aceto-2-hydroxybutanoate forming (ACAS(2ahbut))
   2-(alpha-Hydroxyethyl)thiamine diphosphate + 2-Oxobutanoate => (S)-2-Aceto-2-hydroxybutanoate + Thiamine diphosphate  (H)

17. ketol-acid reductoisomerase (KARI), EC 1.1.1.86, 5.4.99.3
   (S)-2-Aceto-2-hydroxybutanoate <=> (R)-3-Hydroxy-3-methyl-2-oxopentanoate  (H)
   Genes: evm.model.NODE_19417_length_71271_cov_37.836945.14

18. ketol-acid reductoisomerase, (R)-2,3-Dihydroxy-3-methylpentanoate forming (KARI(23dhmp))
   (R)-3-Hydroxy-3-methyl-2-oxopentanoate + H+ + NADPH => (R)-2,3-Dihydroxy-3-methylpentanoate + NADP+  (H)
   Genes: evm.model.NODE_19417_length_71271_cov_37.836945.14

19. dihydroxy-acid dehydratase, chloroplast (DHADh), EC 4.2.1.9
   (R)-2,3-Dihydroxy-3-methylpentanoate => (S)-3-Methyl-2-oxopentanoate + H2O  (H)
   Genes: NSV4U001521.m.16834 or evm.model.NODE_984_length_4290_cov_49.239162.1

20. branched-chain-amino-acid transaminase, chloroplast (BCTAh), EC 2.6.1.42
   (S)-3-Methyl-2-oxopentanoate + L-Glutamate <=> 2-Oxoglutarate + L-Isoleucine  (H)
   Genes: evm.model.NODE_5457_length_19116_cov_28.227348.4

21. branched-chain-amino-acid transaminase, glutamate forming, chloroplast (BCTA(glu)h)
   2-Oxoglutarate + L-Leucine <=> 4-Methyl-2-oxopentanoate + L-Glutamate  (H)
   Genes: NSV4U001844.m.17353

22. valine---tRNA ligase (VALTL)
   ATP + tRNA(Val) + L-Valine => AMP + Diphosphate + L-Valyl-tRNA(Val)  (cytoplasm)
   Genes: NSV4U001328.m.16456 or NSV4U001007.m.15789

23. valine---tRNA ligase, chloroplast (VALTLh), EC 6.1.1.9
   ATP + tRNA(Val) + L-Valine => AMP + H+ + Diphosphate + L-Valyl-tRNA(Val)  (H)
   Genes: NSV4U001328.m.16456 or NSV4U001007.m.15789

Genes: NSV4U001521.m.16834, evm.model.NODE_984_length_4290_cov_49.239162.1, NSV4U000311.m.14480, NSV4U002084.m.17830, evm.model.NODE_13576_length_2497_cov_28.688828.1, evm.model.NODE_13267_length_38606_cov_34.764957.9, NSV4U009390.m.28165, NSV4U001542.m.16888, evm.model.NODE_19417_length_71271_cov_37.836945.14, evm.model.NODE_14507_length_122425_cov_25.969965.10, NSV4U000433.m.14733, NSV4U002958.m.19227, NSV4U001328.m.16456, NSV4U001007.m.15789, NSV4U001844.m.17353, evm.model.NODE_5457_length_19116_cov_28.227348.4